One subsystem of AGORA2 Salmonella enterica subsp enterica serovar Newport str CVM 19443, a genome-scale metabolic model of Salmonella enterica subsp enterica serovar Newport str CVM 19443, version 2.01: 17 reactions and 23 genes.

1. 5aizc decarboxylase, EC 4.1.1.21
   5-amino-1-(5-phospho-D-ribosyl)imidazole-4-carboxylate + H+ => 5-amino-1-(5-phospho-D-ribosyl)imidazole + CO2  (cytosol)
   Genes: (SEEN443_RS31170 and SEEN443_RS31175) or SEEN443_RS31175 or SEEN443_RS31170
   MetaNetX MNXR81638

2. 5-Hydroxyisourate amidohydrolase
   5-Hydroxyisourate + H2O <=> 5-Hydroxy-2-oxo-4-ureido-2,5-dihydro-1H-imidazole-5-carboxylate + H+  (cytosol)
   Genes: WP_000459933.1 or SEEN443_RS36705 or WP_000126595.1

3. Adenosine Deaminase, EC 3.5.4.4
   Adenosine + H2O + H+ => Inosine + Ammonium  (cytosol)
   Genes: WP_000565577.1 or SEEN443_RS36570
   Rhea 24411; KEGG R01560; MetaNetX MNXR95432

4. Purine-Nucleoside Phosphorylase (Inosine), EC 2.4.2.1, 2.4.2.15
   Inosine + phosphate <=> Hypoxanthine + alpha-D-Ribose 1-phosphate  (cytosol)
   Genes: SEEN443_RS29230 or SEEN443_RS30255 or (WP_000224864.1 or WP_001119750.1)
   Rhea 27649; KEGG R01863; MetaNetX MNXR103347

5. Purine-Nucleoside Phosphorylase (Deoxyinosine), EC 2.4.2.1, 2.4.2.4
   Deoxyinosine + phosphate <=> 2-Deoxy-D-ribose 1-phosphate + Hypoxanthine  (cytosol)
   Genes: SEEN443_RS29230 or SEEN443_RS30255 or (WP_001119750.1 or WP_000224864.1)
   Rhea 27753; KEGG R02748; MetaNetX MNXR103348

6. Purine-Nucleoside Phosphorylase (Deoxyadenosine), EC 2.4.2.1
   2-deoxyadenosine + phosphate <=> 2-Deoxy-D-ribose 1-phosphate + Adenine  (cytosol)
   Genes: SEEN443_RS29230 or SEEN443_RS30255 or (WP_001119750.1 or WP_000224864.1)
   Rhea 27745; KEGG R02557; MetaNetX MNXR103344

7. Purine-Nucleoside Phosphorylase (Deoxyguanosine), EC 2.4.2.1, 2.4.2.4
   Deoxyguanosine + phosphate <=> 2-Deoxy-D-ribose 1-phosphate + Guanine  (cytosol)
   Genes: SEEN443_RS29230 or SEEN443_RS30255 or (WP_001119750.1 or WP_000224864.1)
   Rhea 27741; KEGG R01969; MetaNetX MNXR103346

8. Guanine Deaminase, EC 3.5.4.3
   Guanine + H2O + H+ => Ammonium + Xanthine  (cytosol)
   Genes: SEEN443_RS36570 or WP_000565577.1
   Rhea 14668; KEGG R01676; MetaNetX MNXR100464

9. Xanthine phosphoribosyltransferase, reversible, EC 2.4.2.22, 2.4.2.8
   Diphosphate + Xanthosine 5-phosphate <=> 5-Phospho-alpha-D-ribose 1-diphosphate + Xanthine  (cytosol)
   Genes: SEEN443_RS27695 or SEEN443_RS38740 or WP_001292018.1
   MetaNetX MNXR70076

10. Purine-Nucleoside Phosphorylase (Guanosine), EC 2.4.2.1, 2.4.2.15
   Guanosine + phosphate <=> Guanine + alpha-D-Ribose 1-phosphate  (cytosol)
   Genes: SEEN443_RS29230 or SEEN443_RS30255 or (WP_000224864.1 or WP_001119750.1)
   Rhea 13236; KEGG R02147; MetaNetX MNXR103345

11. Purine nucleoside:orthophosphate ribosyltransferase
   Nebularine + phosphate <=> Purine + alpha-D-Ribose 1-phosphate  (cytosol)
   Genes: WP_000224864.1 or WP_001119750.1

12. adenosine hydrolase, EC 3.2.2.8
   Adenosine + H2O => Adenine + D-ribose  (cytosol)
   Genes: SEEN443_RS29615
   MetaNetX MNXR68287

13. allantoinase, EC 3.5.2.5
   Allantoin + H2O => allantoate + H+  (cytosol)
   Genes: SEEN443_RS31225
   MetaNetX MNXR81659

14. Allantoate amidinohydrolase, EC 3.5.3.4
   allantoate + H2O <=> (-)-Ureidoglycolate + Urea  (cytosol)
   Genes: WP_000195695.1
   MetaNetX MNXR665

15. ureidoglycolate dehydrogenase, EC 1.1.1.154
   NAD+ + (-)-Ureidoglycolate => H+ + NADH + Oxalureate  (cytosol)
   Genes: (WP_000703937.1 or SEEN443_RS31200 or WP_000104231.1) or (SEEN443_RS31200 or WP_000104231.1 or WP_000703937.1)
   MetaNetX MNXR5296

16. (S)-urdglyc[c]:nad[c]P+ oxidoreductase, EC 1.1.1.154
   NADP+ + (-)-Ureidoglycolate <=> H+ + NADPH + Oxalureate  (cytosol)
   Genes: (WP_000703937.1 or SEEN443_RS31200 or WP_000104231.1) or (WP_000104231.1 or SEEN443_RS31200 or WP_000703937.1)
   MetaNetX MNXR6856

17. 5-Nucleotidase (IMP), EC 3.1.3.5, 3.1.3.99
   H2O + IMP => Inosine + phosphate  (cytosol)
   Genes: SEEN443_RS31365 or SEEN443_RS47320 or SEEN443_RS29530
   Rhea 27721; KEGG R01126; MetaNetX MNXR102030

Genes: SEEN443_RS31170, SEEN443_RS31175, WP_000459933.1, SEEN443_RS36705, WP_000126595.1, WP_000565577.1, SEEN443_RS36570, SEEN443_RS29615, WP_000195695.1, SEEN443_RS31225, SEEN443_RS31365, SEEN443_RS47320, SEEN443_RS29530, WP_000224864.1, WP_001119750.1, SEEN443_RS29230, SEEN443_RS30255, WP_000703937.1, SEEN443_RS31200, WP_000104231.1, SEEN443_RS27695, SEEN443_RS38740, WP_001292018.1

Subsystem: Purine catabolism